Phenylalanine, tyrosine and tryptophan biosynthesis in Lacticaseibacillus casei W56
Subsystem of Lactobacillus casei W56 (Tjmoutinho/Lactobacillus), a genome-scale metabolic model of Lacticaseibacillus casei W56. It holds 7 reactions and 9 genes.
The model file names no subsystems; reactions are grouped by the subsystem or pathway that their identifiers have in BiGG, VMH, KEGG or MetaCyc, so a group may be only a fragment of its pathway.

- NADP + Shikimate <=> NADPH + H+ + 3-Dehydroshikimate in the cytosol. Shikimate:NADP+ 3-oxidoreductase (EC 1.1.1.25, 1.1.1.282), encoded by 1215914_._3_._peg_._556 or 1215914_._3_._peg_._558.
- Oxaloacetate + Pretyrosine <=> L-Aspartate + Prephenate in the cytosol. L-arogenate:2-oxoglutarate aminotransferase (EC 2.6.1.57, 2.6.1.78), encoded by 1215914_._3_._peg_._2402 or 1215914_._3_._peg_._936.
- Anthranilate + PRPP => PPi + H+ + N-5-phosphoribosyl-anthranilate in the cytosol. N-(5-Phospho-D-ribosyl)anthranilate:pyrophosphate phosphoribosyl-transferase (EC 2.4.2.18), encoded by 1215914_._3_._peg_._79.
- N-5-phosphoribosyl-anthranilate <=> 1-(2-carboxyphenylamino)-1-deoxyribulose 5-phosphate in the cytosol. N-(5-Phospho-beta-D-ribosyl)anthranilate ketol-isomerase (EC 5.3.1.24), encoded by 1215914_._3_._peg_._77.
- H+ + 1-(2-carboxyphenylamino)-1-deoxyribulose 5-phosphate => H2O + CO2 + Indoleglycerol phosphate in the cytosol. 1-(2-Carboxyphenylamino)-1-deoxy-D-ribulose-5-phosphate carboxy-lyase(cyclizing) (EC 4.1.1.48), encoded by 1215914_._3_._peg_._78.
- Indoleglycerol phosphate <=> Glyceraldehyde3-phosphate + indol in the cytosol. (1S,2R)-1-C-(indol-3-yl)glycerol 3-phosphate D-glyceraldehyde-3-phosphate-lyase (EC 4.1.2.8, 4.2.1.20), encoded by 1215914_._3_._peg_._75 and 1215914_._3_._peg_._76.
- L-Serine + indol => H2O + L-Tryptophan in the cytosol. L-serine hydro-lyase (adding indole; L-tryptophan-forming) (EC 4.2.1.122, 4.2.1.20), encoded by 1215914_._3_._peg_._75 and 1215914_._3_._peg_._76.

Genes: 1215914_._3_._peg_._75, 1215914_._3_._peg_._76, 1215914_._3_._peg_._556, 1215914_._3_._peg_._558, 1215914_._3_._peg_._2402, 1215914_._3_._peg_._936, 1215914_._3_._peg_._77, 1215914_._3_._peg_._79, 1215914_._3_._peg_._78